Alternate Carbon and Nitrogen source, Nucleotide Metabolism in an organism or community that the file does not name
Subsystem of SRR9220123.asm1 (Gibbons-Lab/2021_microbiome_course_data), a genome-scale metabolic model of an organism or community that the file does not name. It holds 5 reactions and 2 genes.
The model file names no subsystems; reactions are grouped by the subsystem or pathway that their identifiers have in BiGG, VMH, KEGG or MetaCyc, so a group may be only a fragment of its pathway.

1. Beta ureidopropionase
   3-Ureidoisobutyrate + H2O + 2 H+ -> L-3-Amino-isobutanoate + CO2 + Ammonium  (cytosol)

2. Urate oxidase, EC 1.7.3.3
   H2O + O2 + Urate -> 5-Hydroxyisourate + Hydrogen peroxide + H+  (cytosol)
   Genes: k141_69_27

3. Hydroxyisourate hydrolase, EC 3.5.2.17
   5-Hydroxyisourate + H2O <-> 5-Hydroxy-2-oxo-4-ureido-2,5-dihydro-1H-imidazole-5-carboxylate  (cytosol)
   Genes: k141_158_5

4. 2 oxo 4 hydroxy 4 carboxy 5 ureidoimidazoline decarboxylase  alltn R producing
   5-Hydroxy-2-oxo-4-ureido-2,5-dihydro-1H-imidazole-5-carboxylate + H+ -> Allantoin + CO2  (cytosol)
   Genes: none (spontaneous)

5. Allantoin racemase
   Allantoin (alltn__R_c) <-> Allantoin (alltn_c)  (cytosol)

Genes: k141_158_5, k141_69_27